One subsystem of Ruminococcus_sp_5_1_39BFAA (ChildrenGutMicrobialGEMs), a genome-scale metabolic model of Ruminococcus sp. 5: 11 reactions.

reaction | equation | compartment | EC | gene rule | PMID
ATP:pantothenate 4'-phosphotransferase | ATP + PAN ⇌ ADP + 4-phosphopantothenate | cytosol | 2.7.1.33 | - | -
phosphopantothenate-cysteine ligase | CTP + L-Cysteine + 4-phosphopantothenate → PPi + CMP + (R)-4'-Phosphopantothenoyl-L-cysteine | cytosol | 6.3.2.5 | - | -
N-[(R)-4'-Phosphopantothenoyl]-L-cysteine carboxy-lyase | H+ + (R)-4'-Phosphopantothenoyl-L-cysteine → CO2 + Phosphopantetheine | cytosol | 4.1.1.36 | - | -
ATP:pantetheine-4'-phosphate adenylyltransferase | ATP + Phosphopantetheine ⇌ PPi + Dephospho-CoA | cytosol | 2.7.7.3 | - | -
ATP:dephospho-CoA 3'-phosphotransferase | ATP + Dephospho-CoA → ADP + CoA | cytosol | 2.7.1.24 | - | -
[Acyl-carrier-protein] 4'-pantetheine-phosphohydrolase | Phosphopantetheine + apo-ACP → H2O + ACP | cytosol | 3.1.4.14 | unknown gene | -
4 Phosphopantothenate L cysteine ligase | ATP + L-Cysteine + 4-phosphopantothenate → PPi + (R)-4'-Phosphopantothenoyl-L-cysteine + AMP | cytosol | 6.3.2.5 | - | -
2,3-Dihydroxy-3-methylbutanoate:NADP+ oxidoreductase (isomerizing) | H+ + NADPH + ALCTT ⇌ NADP + 2,3-Dihydroxy-isovalerate | cytosol | 1.1.1.86 | - | -
2,3-Dihydroxy-3-methylbutanoate hydro-lyase | 2,3-Dihydroxy-isovalerate → H2O + 3-Methyl-2-oxobutanoate | cytosol | 4.2.1.9 | - | -
5,10-Methylenetetrahydrofolate:3-methyl-2-oxobutanoate | H2O + 3-Methyl-2-oxobutanoate + 5-10-Methylenetetrahydrofolate → Tetrahydrofolate + 2-Dehydropantoate | cytosol | 2.1.2.11 | unknown gene | -
Pantoate NADP 2 oxidoreductase | NADP + Pantoate ⇌ H+ + NADPH + 2-Dehydropantoate | cytosol | 1.1.1.169 | - | -

Subsystem: Pantothenate and CoA biosynthesis